Pathway: Purine metabolism - Saccharolobus solfataricus 98/2
KEGG pathway sol00230
Organism: Saccharolobus solfataricus 98/2 (Prokaryotes > Archaea > Thermoproteota > Saccharolobus)
Genes are placed on KEGG's reference pathway by orthology. The organism may not use every step.
Class: Metabolism > Nucleotide metabolism

Adenine ribonucleotide biosynthesis, IMP => ADP,ATP (module M00049, complete in this genome):
Step 1: IMP => N6-(1,2-Dicarboxyethyl)-AMP. GTP + IMP + L-Aspartate <=> GDP + Orthophosphate + N6-(1,2-Dicarboxyethyl)-AMP (R01135, EC 6.3.4.4). Catalysed by adenylosuccinate synthase: Ssol_1220.
Step 2: N6-(1,2-Dicarboxyethyl)-AMP => AMP. N6-(1,2-Dicarboxyethyl)-AMP <=> Fumarate + AMP (R01083, EC 4.3.2.2). Catalysed by adenylosuccinate lyase: Ssol_1217.
Step 3: AMP <=> ADP. ATP + AMP <=> 2 ADP (R00127, EC 2.7.4.3). Catalysed by adenylate kinase: Ssol_1754; adenylate kinase: Ssol_1439.
Step 4: ADP <=> ATP. ATP + NDP <=> ADP + Nucleoside triphosphate (R00331, EC 2.7.4.6). Catalysed by nucleoside-diphosphate kinase: Ssol_1207.

Deoxyribonucleotide biosynthesis, ADP/GDP/CDP/UDP => dATP/dGTP/dCTP/dUTP (module M00053, complete in this genome):
Step 1: ADP => dADP. dADP + Thioredoxin disulfide + H2O <=> Thioredoxin + ADP (R02017, EC 1.17.4.1). Catalysed by ribonucleoside-diphosphate reductase alpha chain: Ssol_1909; ribonucleoside-diphosphate reductase beta chain: Ssol_0308.
Step 2: dADP <=> dATP. ATP + dADP <=> ADP + dATP (R01137, EC 2.7.4.6). Catalysed by nucleoside-diphosphate kinase: Ssol_1207.
Step 3: New starting compound: GDP => dGDP. dGDP + Thioredoxin disulfide + H2O <=> GDP + Thioredoxin (R02019, EC 1.17.4.1). Catalysed by ribonucleoside-diphosphate reductase alpha chain: Ssol_1909; ribonucleoside-diphosphate reductase beta chain: Ssol_0308.
Step 4: dGDP <=> dGTP. ATP + dGDP <=> ADP + dGTP (R01857, EC 2.7.4.6). Catalysed by nucleoside-diphosphate kinase: Ssol_1207.
Step 5: New starting compound: CDP => dCDP. dCDP + Thioredoxin disulfide + H2O <=> Thioredoxin + CDP (R02024, EC 1.17.4.1). Catalysed by ribonucleoside-diphosphate reductase alpha chain: Ssol_1909; ribonucleoside-diphosphate reductase beta chain: Ssol_0308.
Step 6: dCDP => dCTP. ATP + dCDP <=> ADP + dCTP (R02326, EC 2.7.4.6). Catalysed by nucleoside-diphosphate kinase: Ssol_1207.
Step 7: New starting compound: UDP => dUDP. dUDP + Thioredoxin disulfide + H2O <=> Thioredoxin + UDP (R02018, EC 1.17.4.1). Catalysed by ribonucleoside-diphosphate reductase alpha chain: Ssol_1909; ribonucleoside-diphosphate reductase beta chain: Ssol_0308.
Step 8: dUDP => dUTP. ATP + dUDP <=> ADP + dUTP (R02331, EC 2.7.4.6). Catalysed by nucleoside-diphosphate kinase: Ssol_1207.

De novo purine biosynthesis, PRPP + glutamine => IMP (module M00048, partly present):
Step 1: 5-Phospho-alpha-D-ribose 1-diphosphate + L-Glutamine => 5-Phosphoribosylamine. 5-Phosphoribosylamine + Diphosphate + L-Glutamate <=> L-Glutamine + 5-Phospho-alpha-D-ribose 1-diphosphate + H2O (R01072, EC 2.4.2.14). Catalysed by amidophosphoribosyltransferase: Ssol_1694, Ssol_1695.
Step 2: 5-Phosphoribosylamine => 5'-Phosphoribosylglycinamide. ATP + 5-Phosphoribosylamine + Glycine <=> ADP + Orthophosphate + 5'-Phosphoribosylglycinamide (R04144, EC 6.3.4.13). Catalysed by phosphoribosylamine---glycine ligase: Ssol_1696.
Step 3: 5'-Phosphoribosylglycinamide => 5'-Phosphoribosyl-N-formylglycinamide. Formate + ATP + 5'-Phosphoribosylglycinamide <=> ADP + Orthophosphate + 5'-Phosphoribosyl-N-formylglycinamide (R06974, EC 6.3.1.21). Catalysed by phosphoribosylglycinamide formyltransferase 2: Ssol_1011.
Step 4: 5'-Phosphoribosyl-N-formylglycinamide => 2-(Formamido)-N1-(5'-phosphoribosyl)acetamidine. ATP + 5'-Phosphoribosyl-N-formylglycinamide + L-Glutamine + H2O <=> ADP + Orthophosphate + 2-(Formamido)-N1-(5'-phosphoribosyl)acetamidine + L-Glutamate (R04463, EC 6.3.5.3). Catalysed by phosphoribosylformylglycinamidine synthase subunit PurS: Ssol_1691; phosphoribosylformylglycinamidine synthase subunit PurQ / glutaminase: Ssol_1692; phosphoribosylformylglycinamidine synthase subunit PurL: Ssol_1693.
Step 5: 2-(Formamido)-N1-(5'-phosphoribosyl)acetamidine => Aminoimidazole ribotide. ATP + 2-(Formamido)-N1-(5'-phosphoribosyl)acetamidine <=> ADP + Orthophosphate + Aminoimidazole ribotide (R04208, EC 6.3.3.1). Catalysed by phosphoribosylformylglycinamidine cyclo-ligase: Ssol_1697.
Step 6: Aminoimidazole ribotide => 5-Carboxyamino-1-(5-phospho-D-ribosyl)imidazole. ATP + Aminoimidazole ribotide + HCO3- <=> ADP + Orthophosphate + 5-Carboxyamino-1-(5-phospho-D-ribosyl)imidazole (R07404, EC 6.3.4.18). Catalysed by 5-(carboxyamino)imidazole ribonucleotide synthase: Ssol_2040.
Step 7: 5-Carboxyamino-1-(5-phospho-D-ribosyl)imidazole <=> 1-(5-Phospho-D-ribosyl)-5-amino-4-imidazolecarboxylate (R07405, EC 5.4.99.18). Catalysed by 5-(carboxyamino)imidazole ribonucleotide mutase: Ssol_2039.
Step 8: 1-(5-Phospho-D-ribosyl)-5-amino-4-imidazolecarboxylate <=> 1-(5'-Phosphoribosyl)-5-amino-4-(N-succinocarboxamide)-imidazole. ATP + 1-(5-Phospho-D-ribosyl)-5-amino-4-imidazolecarboxylate + L-Aspartate <=> ADP + Orthophosphate + 1-(5'-Phosphoribosyl)-5-amino-4-(N-succinocarboxamide)-imidazole (R04591, EC 6.3.2.6). Catalysed by phosphoribosylaminoimidazole-succinocarboxamide synthase: Ssol_1690.
Step 9: 1-(5'-Phosphoribosyl)-5-amino-4-(N-succinocarboxamide)-imidazole <=> 1-(5'-Phosphoribosyl)-5-amino-4-imidazolecarboxamide. 1-(5'-Phosphoribosyl)-5-amino-4-(N-succinocarboxamide)-imidazole <=> Fumarate + 1-(5'-Phosphoribosyl)-5-amino-4-imidazolecarboxamide (R04559, EC 4.3.2.2). Catalysed by adenylosuccinate lyase: Ssol_1217.
Step 10: 1-(5'-Phosphoribosyl)-5-amino-4-imidazolecarboxamide => 1-(5'-Phosphoribosyl)-5-formamido-4-imidazolecarboxamide. Formate + ATP + 1-(5'-Phosphoribosyl)-5-amino-4-imidazolecarboxamide <=> ADP + Orthophosphate + 1-(5'-Phosphoribosyl)-5-formamido-4-imidazolecarboxamide (R06975, EC 6.3.4.23). Catalysed by 5-formaminoimidazole-4-carboxamide-1-(beta)-D-ribofuranosyl 5'-monophosphate synthetase: Ssol_1218, Ssol_1219.
Step 11: 1-(5'-Phosphoribosyl)-5-formamido-4-imidazolecarboxamide <=> IMP. Reaction R01127. No gene is listed for this step.

Guanine ribonucleotide biosynthesis, IMP => GDP,GTP (module M00050, partly present):
Step 1: IMP => Xanthosine 5'-phosphate. Reaction R01130. No gene is listed for this step.
Step 2: Xanthosine 5'-phosphate => GMP. ATP + Xanthosine 5'-phosphate + Ammonia <=> AMP + Diphosphate + GMP (R01230, EC 6.3.5.2). Catalysed by GMP synthase (glutamine-hydrolysing): Ssol_0254, Ssol_0966. Alternatively: ATP + Xanthosine 5'-phosphate + L-Glutamine + H2O <=> AMP + Diphosphate + GMP + L-Glutamate (R01231, EC 6.3.5.2). Catalysed by GMP synthase (glutamine-hydrolysing): Ssol_0254, Ssol_0966.
Step 3: GMP <=> GDP. Reaction R00332. No gene is listed for this step.
Step 4: GDP <=> GTP. ATP + GDP <=> ADP + GTP (R00330, EC 2.7.4.6). Catalysed by nucleoside-diphosphate kinase: Ssol_1207.

Further reactions:
- D-Ribose 5-phosphate => 5-Phospho-alpha-D-ribose 1-diphosphate. ATP + D-Ribose 5-phosphate <=> AMP + 5-Phospho-alpha-D-ribose 1-diphosphate (R01049, EC 2.7.6.1). Catalysed by ribose-phosphate pyrophosphokinase: Ssol_2016.
- dAMP <=> dADP. ATP + dAMP <=> ADP + dADP (R01547, EC 2.7.4.3). Catalysed by adenylate kinase: Ssol_1754; adenylate kinase: Ssol_1439.
- ADP => P1,P4-Bis(5'-adenosyl)tetraphosphate. ADP + ATP <=> Orthophosphate + P1,P4-Bis(5'-adenosyl)tetraphosphate (R00126, EC 2.7.7.53). Catalysed by ATP adenylyltransferase: Ssol_1225.
- ATP => ADP. ATP + H2O <=> ADP + Orthophosphate (R00086, EC 3.6.1.15). Catalysed by nucleoside-triphosphatase: Ssol_2900.
- ATP => 3',5'-Cyclic AMP. ATP <=> 3',5'-Cyclic AMP + Diphosphate (R00089, EC 4.6.1.1). Catalysed by adenylate cyclase, class 2: Ssol_1229.
- dGTP => dGMP. dGTP + H2O <=> dGMP + Diphosphate (R01855, EC 3.6.1.-). Catalysed by XTP/dITP diphosphohydrolase: Ssol_1406.
- N6-Succino-2-amino-2'-deoxyadenylate => dZMP. N6-Succino-2-amino-2'-deoxyadenylate <=> dZMP + Fumarate (R12851, EC 4.3.2.2). Catalysed by adenylosuccinate lyase: Ssol_1217.
- dZDP => dZTP. dZDP + ATP <=> dZTP + ADP (R12853, EC 2.7.4.6). Catalysed by nucleoside-diphosphate kinase: Ssol_1207.
- Guanosine 3'-diphosphate 5'-triphosphate <=> Guanosine 3',5'-bis(diphosphate). Guanosine 3'-diphosphate 5'-triphosphate + H2O <=> Guanosine 3',5'-bis(diphosphate) + Orthophosphate (R03409, EC 3.6.1.11, 3.6.1.40). Catalysed by exopolyphosphatase / guanosine-5'-triphosphate,3'-diphosphate pyrophosphatase: Ssol_2163.
- GTP => 3',5'-Cyclic GMP. GTP <=> 3',5'-Cyclic GMP + Diphosphate (R00434, EC 4.6.1.1). Catalysed by adenylate cyclase, class 2: Ssol_1229.
- ITP => IDP. ITP + H2O <=> IDP + Orthophosphate (R00719, EC 3.6.1.73). Catalysed by inosine/xanthosine triphosphatase: Ssol_0050.
- IDP <=> ITP. ATP + IDP <=> ADP + ITP (R00722, EC 2.7.4.6). Catalysed by nucleoside-diphosphate kinase: Ssol_1207.
- ITP => IMP. ITP + H2O <=> IMP + Diphosphate (R00720, EC 3.6.1.66). Catalysed by XTP/dITP diphosphohydrolase: Ssol_1406.
- ADP-ribose => D-Ribose 5-phosphate. ADP-ribose + H2O <=> AMP + D-Ribose 5-phosphate (R01054, EC 3.6.1.13, 3.6.1.-). Catalysed by ADP-ribose diphosphatase: Ssol_2896.
- XTP => Xanthosine 5'-phosphate. XTP + H2O <=> Xanthosine 5'-phosphate + Diphosphate (R02720, EC 3.6.1.66). Catalysed by XTP/dITP diphosphohydrolase: Ssol_1406.
- dIDP <=> dITP. ATP + dIDP <=> ADP + dITP (R03530, EC 2.7.4.6). Catalysed by nucleoside-diphosphate kinase: Ssol_1207.
- dITP => 2'-Deoxyinosine 5'-phosphate. dITP + H2O <=> 2'-Deoxyinosine 5'-phosphate + Diphosphate (R03531, EC 3.6.1.66). Catalysed by XTP/dITP diphosphohydrolase: Ssol_1406.
- Sulfate => Adenylyl sulfate. ATP + Sulfate <=> Diphosphate + Adenylyl sulfate (R00529, EC 2.7.7.4). Catalysed by sulfate adenylyltransferase: Ssol_0707.
- Adenylyl sulfate => P1,P4-Bis(5'-adenosyl)tetraphosphate. Adenylyl sulfate + ATP <=> Sulfate + P1,P4-Bis(5'-adenosyl)tetraphosphate (R01618, EC 2.7.7.53). Catalysed by ATP adenylyltransferase: Ssol_1225.

Compounds on the reference map, across all species:
ATP; ADP; CO2; Ammonia; AMP; GDP; Glycine; DNA; GTP; RNA; Glyoxylate; 3'-Phosphoadenylyl sulfate; Adenosine 3',5'-bisphosphate; Sulfate; L-Glutamine; ITP; Urea; IDP; D-Ribose 5-phosphate; 5-Phospho-alpha-D-ribose 1-diphosphate; IMP; dATP; GMP; Adenine; Carbamoyl phosphate; dADP; Oxalate; Adenosine; Adenylyl sulfate; Guanine; Hypoxanthine; dGTP; HCO3-; Inosine; ADP-ribose; Deoxyguanosine; dAMP; dGDP; dGMP; Urate; Xanthine; Guanosine; Allantoate; Deoxyadenosine; 3',5'-Cyclic AMP; (S)-Ureidoglycolate; alpha-D-Ribose 1-phosphate; Xanthosine 5'-phosphate; XTP; Oxalureate; 3',5'-Cyclic GMP; Guanosine 3',5'-bis(diphosphate); P1,P4-Bis(5'-adenosyl)tetraphosphate; P1,P4-Bis(5'-guanosyl) tetraphosphate; dIDP; dITP; 3'-AMP; Oxamate; Xanthosine; (S)-Ureidoglycine; (R)(-)-Allantoin; (S)-Allantoin; 2',3'-Cyclic AMP; N-Formiminoglycine; 5-Phosphoribosylamine; Aminoimidazole ribotide; Adenosine tetraphosphate; Inosine 5'-tetraphosphate; N6-(1,2-Dicarboxyethyl)-AMP; 5'-Phosphoribosylglycinamide; 5-Amino-4-imidazolecarboxyamide; 5'-Phosphoribosyl-N-formylglycinamide; P1,P4-Bis(5'-xanthosyl) tetraphosphate; Guanosine 3'-diphosphate 5'-triphosphate; 2-(Formamido)-N1-(5'-phosphoribosyl)acetamidine; 1-(5'-Phosphoribosyl)-5-amino-4-imidazolecarboxamide; 1-(5'-Phosphoribosyl)-5-formamido-4-imidazolecarboxamide; 1-(5-Phospho-D-ribosyl)-5-amino-4-imidazolecarboxylate; 1-(5'-Phosphoribosyl)-5-amino-4-(N-succinocarboxamide)-imidazole; 5-Aminoimidazole; Deoxyinosine; Urate-3-ribonucleoside; 5-Ureido-4-imidazole carboxylate; 5-Amino-4-imidazole carboxylate; Acetyl adenylate; Guanosine 3'-phosphate; 2',3'-Cyclic GMP; Imidazolone; 2'-Deoxyinosine 5'-phosphate; P1,P3-Bis(5'-adenosyl) triphosphate; 5'-Benzoylphosphoadenosine; 5'-Butyrylphosphoinosine; 5-Hydroxyisourate; 5-Hydroxy-2-oxo-4-ureido-2,5-dihydro-1H-imidazole-5-carboxylate; 5-Carboxyamino-1-(5-phospho-D-ribosyl)imidazole; N6-Succino-2-amino-2'-deoxyadenylate; dZMP; dZDP; dZTP; 8-Hydroxyadenine; 2,8-Dihydroxyadenine

Modules complete in this genome:
- Adenine ribonucleotide biosynthesis, IMP => ADP,ATP (M00049)
- Deoxyribonucleotide biosynthesis, ADP/GDP/CDP/UDP => dATP/dGTP/dCTP/dUTP (M00053)
- PRPP biosynthesis, ribose-5P => PRPP (M00005)

Related pathways:
- Pentose phosphate pathway; Arginine biosynthesis; Alanine, aspartate and glutamate metabolism; Glycine, serine and threonine metabolism; Histidine metabolism; Glyoxylate and dicarboxylate metabolism; Thiamine metabolism; Riboflavin metabolism; Folate biosynthesis
